Reactions with no subsystem in an organism or community that the file does not name
Subsystem of Aliivibrio_sp_A26_bc70_testmultiplegenomes (TheMEMOLab/SalmonMicrobialGenomeAtlas_SMGA), a genome-scale metabolic model of an organism or community that the file does not name. It holds 23 reactions and 34 genes.

- arsenate + 2 Reduced glutathione -> arsenite + Oxidized glutathione + H2O in the cytosol. arsenate reductase (EC 1.20.4.1), encoded by Aliivibrio_sp._A26_bc70__testmultiplegenomes.RAST.CDS.1121.
- ADP [cytosol] + 4 H+ [extracellular space] + phosphate [cytosol] <-> ATP [cytosol] + H2O [cytosol] + 3 H+ [cytosol]. ATP synthase (four protons for one ATP) (EC 3.6.3.14), encoded by Aliivibrio_sp._A26_bc70__testmultiplegenomes.RAST.CDS.117 or Aliivibrio_sp._A26_bc70__testmultiplegenomes.RAST.CDS.116 or (Aliivibrio_sp._A26_bc70__testmultiplegenomes.RAST.CDS.121 and Aliivibrio_sp._A26_bc70__testmultiplegenomes.RAST.CDS.118 and Aliivibrio_sp._A26_bc70__testmultiplegenomes.RAST.CDS.120 and Aliivibrio_sp._A26_bc70__testmultiplegenomes.RAST.CDS.114 and Aliivibrio_sp._A26_bc70__testmultiplegenomes.RAST.CDS.122 and Aliivibrio_sp._A26_bc70__testmultiplegenomes.RAST.CDS.119) or Aliivibrio_sp._A26_bc70__testmultiplegenomes.RAST.CDS.115.
- formaldehyde + Reduced glutathione <-> hydroxymethylglutathione in the cytosol. formaldehyde glutathione ligase (spontaneous) (EC 4.4.1.22), encoded by Aliivibrio_sp._A26_bc70__testmultiplegenomes.RAST.CDS.4257.
- Formate [cytosol] + 3 H+ [cytosol] + Ubiquinone-8 [cytosol] -> CO2 [cytosol] + 2 H+ [extracellular space] + Ubiquinol-8 [cytosol]. formate dehydrogenase (quinone-8: 2 protons) (EC 1.2.2.1), encoded by Aliivibrio_sp._A26_bc70__testmultiplegenomes.RAST.CDS.1427.
- H+ + NADPH + Riboflavin -> NADP+ + Reduced riboflavin in the cytosol. flavin reductase (EC 1.5.1.30, 1.5.1.41), encoded by Aliivibrio_sp._A26_bc70__testmultiplegenomes.RAST.CDS.52.
- H+ + NADH + Riboflavin -> NAD+ + Reduced riboflavin in the cytosol. flavin reductase (NAD) (EC 1.5.1.36, 1.5.1.41), encoded by Aliivibrio_sp._A26_bc70__testmultiplegenomes.RAST.CDS.52.
- Reduced ferredoxin + NADP+ <-> Oxidized ferredoxin + H+ + NADPH in the cytosol. ferredoxin oxidoreductase, encoded by Aliivibrio_sp._A26_bc70__testmultiplegenomes.RAST.CDS.916.
- Hydrogen [cytosol] + 2 H+ [cytosol] + Ubiquinone-8 [cytosol] -> 2 H+ [extracellular space] + Ubiquinol-8 [cytosol]. hydrogenase (ubiquinone-8: 2 protons), encoded by Aliivibrio_sp._A26_bc70__testmultiplegenomes.RAST.CDS.1900.
- H+ + NADH + Ubiquinone-8 -> NAD+ + Ubiquinol-8 in the cytosol. NADH dehydrogenase (ubiquinone-8 ), encoded by Aliivibrio_sp._A26_bc70__testmultiplegenomes.RAST.CDS.1700 or Aliivibrio_sp._A26_bc70__testmultiplegenomes.RAST.CDS.319.
- 2 H+ [cytosol] + Nitrate [cytosol] + Ubiquinol-8 [cytosol] -> H2O [cytosol] + 2 H+ [extracellular space] + Nitrite [cytosol] + Ubiquinone-8 [cytosol]. Nitrate reductase (Ubiquinol-8), encoded by (Aliivibrio_sp._A26_bc70__testmultiplegenomes.RAST.CDS.775 and Aliivibrio_sp._A26_bc70__testmultiplegenomes.RAST.CDS.776) or Aliivibrio_sp._A26_bc70__testmultiplegenomes.RAST.CDS.3904.
- 5 H+ + 3 NADH + Nitrite -> 2 H2O + 3 NAD+ + Ammonium in the cytosol. nitrite Reductase (NADH) (EC 1.7.1.15, 1.7.1.4), encoded by Aliivibrio_sp._A26_bc70__testmultiplegenomes.RAST.CDS.3904 and (Aliivibrio_sp._A26_bc70__testmultiplegenomes.RAST.CDS.2088 or Aliivibrio_sp._A26_bc70__testmultiplegenomes.RAST.CDS.3901) and (Aliivibrio_sp._A26_bc70__testmultiplegenomes.RAST.CDS.2087 or Aliivibrio_sp._A26_bc70__testmultiplegenomes.RAST.CDS.3902 or Aliivibrio_sp._A26_bc70__testmultiplegenomes.RAST.CDS.3903).
- 5 H+ + 3 NADPH + Nitrite -> 2 H2O + 3 NADP+ + Ammonium in the cytosol. Nitrite reductase (NADP) (EC 1.7.1.4), encoded by (Aliivibrio_sp._A26_bc70__testmultiplegenomes.RAST.CDS.3901 or Aliivibrio_sp._A26_bc70__testmultiplegenomes.RAST.CDS.2088) or (Aliivibrio_sp._A26_bc70__testmultiplegenomes.RAST.CDS.3903 or Aliivibrio_sp._A26_bc70__testmultiplegenomes.RAST.CDS.2087 or Aliivibrio_sp._A26_bc70__testmultiplegenomes.RAST.CDS.3902).
- 6 Ferricytochrome c + 2 H2O + Ammonium <-> 6 Ferrocytochrome C + 8 H+ + Nitrite in the cytosol. Cytochrome c nitrite reductase, encoded by Aliivibrio_sp._A26_bc70__testmultiplegenomes.RAST.CDS.1200.
- Dimethyl sulfoxide + Menaquinol 8 -> Dimethyl sulfide + H2O + Menaquinone 8 in the cytosol. Dimethyl sulfoxide reductase (Menaquinol 8), encoded by Aliivibrio_sp._A26_bc70__testmultiplegenomes.RAST.CDS.2897 or Aliivibrio_sp._A26_bc70__testmultiplegenomes.RAST.CDS.2899 or Aliivibrio_sp._A26_bc70__testmultiplegenomes.RAST.CDS.2898.
- H+ + Menaquinone 8 + NADH -> Menaquinol 8 + NAD+ in the cytosol. NADH dehydrogenase (menaquinone-8 & 0 protons), encoded by Aliivibrio_sp._A26_bc70__testmultiplegenomes.RAST.CDS.1700 or Aliivibrio_sp._A26_bc70__testmultiplegenomes.RAST.CDS.319.
- 2 H+ [cytosol] + Menaquinol 8 [cytosol] + Nitrate [cytosol] -> H2O [cytosol] + 2 H+ [extracellular space] + Menaquinone 8 [cytosol] + Nitrite [cytosol]. Nitrate reductase (Menaquinol-8), encoded by Aliivibrio_sp._A26_bc70__testmultiplegenomes.RAST.CDS.3904 or (Aliivibrio_sp._A26_bc70__testmultiplegenomes.RAST.CDS.3903 or Aliivibrio_sp._A26_bc70__testmultiplegenomes.RAST.CDS.3902 or Aliivibrio_sp._A26_bc70__testmultiplegenomes.RAST.CDS.2087).
- H+ [extracellular space] + Menaquinol 8 [cytosol] + Trimethylamine N-oxide [extracellular space] <-> H2O [extracellular space] + Menaquinone 8 [cytosol] + trimethylamine [extracellular space]. Trimethylamine N-oxide reductase menaquinol 8 (extracellular), encoded by Aliivibrio_sp._A26_bc70__testmultiplegenomes.RAST.CDS.1242.
- 0.00280616 10-Formyltetrahydrofolate + 0.00280616 2-Demethylmenaquinone 8 + 0.00280616 5-Methyltetrahydrofolate + 0.00280616 acyl carrier protein + 0.0250106 Peptidoglycan polymer (n subunits) + 0.00280616 Adenosylcobalamin + 0.427934 L-alanine + 0.00280616 S-Adenosyl-L-methionine + 0.246697 L-arginine + 0.200831 L-asparagine + 0.200831 L-aspartate + 40.1102 ATP + 0.00280616 Biotin + 0.00280616 calcium(2+) + 0.00280616 Chloride + 0.0311453 cardiolipin (tetraoctadecanoyl, n-C18:0) + 0.00280616 CoA + 0.00280616 Co2+ + 0.0250106 core oligosaccharide lipid A + 0.0841036 CTP + 0.00280616 Cu2+ + 0.0761465 L-cysteine + 0.0195795 dATP + 0.0124655 dCTP + 0.0124655 dGTP + DNA replication + 0.0195795 dTTP + 0.00280616 FAD + 0.00280616 Fe2+ + 0.00280616 Fe3+ + 0.00280616 FMN + 0.219088 L-glutamine + 0.219088 L-glutamate + 0.50987 Glycine + 0.00280616 Reduced glutathione + 0.135407 GTP + 35.5403 H2O + 0.0792636 L-histidine + 0.241799 L-isoleucine + 0.00280616 potassium + 0.375389 L-leucine + 0.285438 L-lysine + 0.127801 L-methionine + 0.00280616 magnesium + 0.00280616 Mn2+ + 0.00280616 Menaquinone 8 + 0.00280616 NAD+ + 0.00280616 NADP+ + 0.0311453 phosphatidylethanolamine (dioctadecanoyl, n-C18:0) + 0.0311453 Phosphatidylglycerol (dioctadecanoyl, n-C18:0) + 0.154519 L-phenylalanine + 0.00280616 Protoheme + 0.184355 L-proline + Protein biosynthesis + 0.00280616 Putrescine + 0.00280616 Pyridoxal 5-phosphate + 0.00280616 Ubiquinone-8 + 0.00280616 Riboflavin + RNA transcription + 0.179456 L-serine + 0.00280616 Siroheme + 0.00280616 sulfate + 0.00280616 Spermidine + 0.00280616 5,6,7,8-Tetrahydrofolate + 0.00280616 Thiamine diphosphate + 0.211073 L-threonine + 0.0472019 L-tryptophan + 0.120677 L-tyrosine + 0.00280616 UDP-N-acetyl-alpha-D-glucosamine(2-) + 0.0250106 Undecaprenyl diphosphate + 0.0908319 UTP + 0.352233 L-valine + 0.00280616 Zinc -> 0.0250106 Peptidoglycan polymer (n-1 subunits) + 40 ADP + 0.00280616 apoprotein + Produced biomass + 0.00280616 Cobinamide + 0.00280616 5,6-Dimethylbenzimidazole + 40 H+ + 39.9972 phosphate + 0.484608 Diphosphate in the cytosol. bio1, no gene assigned.
- 2-Demethylmenaquinol 8 [cytosol] + H+ [extracellular space] + Trimethylamine N-oxide [extracellular space] <-> 2-Demethylmenaquinone 8 [cytosol] + H2O [extracellular space] + trimethylamine [extracellular space]. Trimethylamine N-oxide reductase demethylmenaquinol 8 (extracellular), encoded by Aliivibrio_sp._A26_bc70__testmultiplegenomes.RAST.CDS.1242.
- 2-Demethylmenaquinone 8 + H+ + NADH -> 2-Demethylmenaquinol 8 + NAD+ in the cytosol. NADH dehydrogenase (demethylmenaquinone-8 & 0 protons), encoded by Aliivibrio_sp._A26_bc70__testmultiplegenomes.RAST.CDS.319 or Aliivibrio_sp._A26_bc70__testmultiplegenomes.RAST.CDS.1700.
- 2-Demethylmenaquinol 8 + Dimethyl sulfoxide -> 2-Demethylmenaquinone 8 + Dimethyl sulfide + H2O in the cytosol. Dimethyl sulfoxide reductase (Demethylmenaquinol 8), encoded by Aliivibrio_sp._A26_bc70__testmultiplegenomes.RAST.CDS.2897 or Aliivibrio_sp._A26_bc70__testmultiplegenomes.RAST.CDS.2899 or Aliivibrio_sp._A26_bc70__testmultiplegenomes.RAST.CDS.2898.
- 2-Demethylmenaquinol 8 + H+ + Trimethylamine N-oxide -> 2-Demethylmenaquinone 8 + H2O + trimethylamine in the cytosol. Trimethylamine N-oxide reductase (demethylmenaquinol 8), encoded by Aliivibrio_sp._A26_bc70__testmultiplegenomes.RAST.CDS.2897 or Aliivibrio_sp._A26_bc70__testmultiplegenomes.RAST.CDS.2899 or Aliivibrio_sp._A26_bc70__testmultiplegenomes.RAST.CDS.2898.
- H+ + Menaquinol 8 + Trimethylamine N-oxide -> H2O + Menaquinone 8 + trimethylamine in the cytosol. Trimethylamine N-oxide reductase (menaquinol 8), encoded by Aliivibrio_sp._A26_bc70__testmultiplegenomes.RAST.CDS.4020 or Aliivibrio_sp._A26_bc70__testmultiplegenomes.RAST.CDS.3093 or Aliivibrio_sp._A26_bc70__testmultiplegenomes.RAST.CDS.3092 or Aliivibrio_sp._A26_bc70__testmultiplegenomes.RAST.CDS.4021.